One subsystem of Arnold2014_WT_cold_Loopless_tpt2 (HAHerrmann/FluxSamplingCol0Fum2), a genome-scale metabolic model of Arabidopsis thaliana: 19 reactions and 24 genes.

1. Mal dehydrogenase, EC 1.1.1.82
   NADPH + Oxaloacetate → Malate + NADP+  (cytosol)
   Genes: AT5G58330 Closed in the default model.

2. Mal dehydrogenase, EC 1.1.1.40
   NADP+ + H+, proton + Malate → NADPH + CO2, carbon dioxide + Pyruvate  (cytosol)
   Genes: 4*(NADP-ME1 or NADP-ME2 or NADP-ME3) Closed in the default model.

3. Mal dehydrogenase, EC 1.1.1.82
   NADPH + Oxaloacetate + H+, proton → NADP+ + Malate  (mitochondrion)
   Genes: AT5G58330

4. iCit dehydrogenase, EC 1.1.1.42
   NADP+ + Isocitrate → alpha-Ketoglutarate, 2-Oxoglutarate + CO2, carbon dioxide + NADPH  (mitochondrion)
   Genes: AT5G14590 Closed in the default model.

5. Pyr phosphate dikinase, EC 2.7.9.1
   Pyruvate + Orthophosphate + ATP → Phosphoenolpyruvate + 2 H+, proton + Adenosine 5-phosphate + Diphosphate, Pyrophosphate  (chloroplast)
   Genes: PPDK Closed in the default model.

6. Mal dehydrogenase, EC 1.1.1.82
   Oxaloacetate + H+, proton + NADPH → NADP+ + Malate  (chloroplast)
   Genes: AT5G58330 Closed in the default model.

7. Mal dehydrogenase, EC 1.1.1.40
   Malate + NADP+ → NADPH + CO2, carbon dioxide + Pyruvate  (chloroplast)
   Genes: 4*(NADP-ME2 or NADP-ME3 or NADP-ME4) Closed in the default model.

8. Mal dehydrogenase, EC 1.1.1.37
   Malate + NAD+ → H+, proton + Oxaloacetate + NADH  (chloroplast)
   Genes: mMDH1 or MDH or PMDH1 or c-NAD-MDH1 or PMDH2 Closed in the default model.

9. Cit synthase, EC 2.3.3.1
   H2O, water + Acetyl-Coenzyme A + Oxaloacetate → H+, proton + Citrate + CoA  (chloroplast)
   Genes: ATCS Closed in the default model.

10. Aconitase dehydration, EC 4.2.1.3
   Citrate → cis-Aconitate + H2O, water  (chloroplast)
   Genes: ACO3 or ACO2 Closed in the default model.

11. Aconitase hydration, EC 4.2.1.3
   H2O, water + cis-Aconitate → Isocitrate  (chloroplast)
   Genes: ACO3 or ACO2 Closed in the default model.

12. iCit dehydrogenase, EC 1.1.1.42
   NADP+ + Isocitrate → NADPH + CO2, carbon dioxide + alpha-Ketoglutarate, 2-Oxoglutarate  (chloroplast)
   Genes: cICDH or AT5G14590 or ICDH Closed in the default model.

13. Cit synthase, EC 2.3.3.1
   Acetyl-Coenzyme A + Oxaloacetate + H2O, water → CoA + H+, proton + Citrate  (cytosol)
   Genes: CSY2 or CSY3 Closed in the default model.

14. Aconitase dehydration, EC 4.2.1.3
   Citrate → H2O, water + cis-Aconitate  (cytosol)
   Genes: ACO1 or ACO3 or ACO2 Closed in the default model.

15. Aconitase hydration, EC 4.2.1.3
   H2O, water + cis-Aconitate → Isocitrate  (cytosol)
   Genes: ACO1 or ACO3 or ACO2 Closed in the default model.

16. iCit dehydrogenase, EC 1.1.1.41
   Isocitrate + H+, proton + NAD+ → NADH + CO2, carbon dioxide + alpha-Ketoglutarate, 2-Oxoglutarate  (cytosol)
   Genes: IDH-IV Closed in the default model.

17. iCit dehydrogenase, EC 1.1.1.42
   Isocitrate + NADP+ + H+, proton → NADPH + CO2, carbon dioxide + alpha-Ketoglutarate, 2-Oxoglutarate  (cytosol)
   Genes: cICDH Closed in the default model.

18. iCit lyase, EC 4.1.3.1
   Isocitrate → Succinate + Glyoxylate  (cytosol)
   Genes: ICL Closed in the default model.

19. Mal synthase, EC 2.3.3.9
   Acetyl-Coenzyme A + Glyoxylate + H2O, water → CoA + H+, proton + Malate  (cytosol)
   Genes: MLS Closed in the default model.

Subsystem: pyruvate metabolism